A KEGG organism pathway
Organism: Sphingobacterium zhuxiongii (Prokaryotes > Bacteria > Bacteroidota > Sphingobacterium) (part 4 of 6)
Genes are placed on KEGG's reference pathway by orthology. The organism may not use every step.

Reaction sequence 56:
5) Shikimate <=> Shikimate 3-phosphate. ATP + Shikimate <=> ADP + Shikimate 3-phosphate (R02412, EC 2.7.1.71). Catalysed by shikimate kinase: GFH32_04045.
6) Shikimate 3-phosphate <=> 5-O-(1-Carboxyvinyl)-3-phosphoshikimate. Phosphoenolpyruvate + Shikimate 3-phosphate <=> Orthophosphate + 5-O-(1-Carboxyvinyl)-3-phosphoshikimate (R03460, EC 2.5.1.19). Catalysed by 3-phosphoshikimate 1-carboxyvinyltransferase: aroA (GFH32_04865).
7) 5-O-(1-Carboxyvinyl)-3-phosphoshikimate <=> Chorismate. 5-O-(1-Carboxyvinyl)-3-phosphoshikimate <=> Chorismate + Orthophosphate (R01714, EC 4.2.3.5). Catalysed by chorismate synthase: aroC (GFH32_04860).

Reaction sequence 57 (genes listed for only part of it):
1) D-Glucuronate <=> D-Fructuronate (R01482, EC 5.3.1.12). Catalysed by glucuronate isomerase: uxaC.
2) D-Fructuronate <=> D-Mannonate. Reaction R02454. No gene is listed for this step.
3) D-Mannonate <=> 2-Dehydro-3-deoxy-D-gluconate. D-Mannonate <=> 2-Dehydro-3-deoxy-D-gluconate + H2O (R05606, EC 4.2.1.8). Catalysed by mannonate dehydratase: uxuA (GFH32_03640).
4) 2-Dehydro-3-deoxy-D-gluconate <=> 2-Dehydro-3-deoxy-6-phospho-D-gluconate. Reaction R01541 (GFH32_03630), as in step 4 of reaction sequence 23.
5) 2-Dehydro-3-deoxy-6-phospho-D-gluconate <=> Pyruvate + D-Glyceraldehyde 3-phosphate. Reaction R05605 (GFH32_03625), as in step 5 of reaction sequence 23.

Reaction sequence 58 (genes listed for only part of it):
1) L-Valine <=> 3-Methyl-2-oxobutanoic acid. Reaction R01214 (GFH32_02625, GFH32_08505, GFH32_14815), as in step 5 of reaction sequence 4.
2) 3-Methyl-2-oxobutanoic acid <=> 2-Dehydropantoate. 5,10-Methylenetetrahydrofolate + 3-Methyl-2-oxobutanoic acid + H2O <=> Tetrahydrofolate + 2-Dehydropantoate (R01226, EC 2.1.2.11). Catalysed by 3-methyl-2-oxobutanoate hydroxymethyltransferase: panB (GFH32_05530).
3) 2-Dehydropantoate <=> (R)-Pantoate. Reaction R02472. No gene is listed for this step.
4) New starting compound: L-Aspartate <=> beta-Alanine. L-Aspartate <=> beta-Alanine + CO2 (R00489, EC 4.1.1.11). Catalysed by aspartate 1-decarboxylase: GFH32_09295, GFH32_14600.
5) (R)-Pantoate + beta-Alanine <=> Pantothenate. ATP + (R)-Pantoate + beta-Alanine <=> AMP + Diphosphate + Pantothenate (R02473, EC 6.3.2.1). Catalysed by pantoate--beta-alanine ligase: GFH32_14595.

Reaction sequence 59 (genes listed for only part of it):
1) Sulfate <=> Adenylyl sulfate. ATP + Sulfate <=> Diphosphate + Adenylyl sulfate (R00529, EC 2.7.7.4). Catalysed by sulfate adenylyltransferase subunit 1: GFH32_09770; sulfate adenylyltransferase subunit 2: cysD (GFH32_09775).
2) Adenylyl sulfate <=> 3'-Phosphoadenylyl sulfate. Reaction R00509. No gene is listed for this step.
3) 3'-Phosphoadenylyl sulfate <=> Sulfite. Thioredoxin + 3'-Phosphoadenylyl sulfate <=> Thioredoxin disulfide + Sulfite + Adenosine 3',5'-bisphosphate (R02021, EC 1.8.4.8). Catalysed by phosphoadenosine phosphosulfate reductase: GFH32_09780.
4) Sulfite <=> Hydrogen sulfide. Hydrogen sulfide + 3 NADP+ + 3 H2O <=> Sulfite + 3 NADPH + 3 H+ (R00858, EC 1.8.1.2). Catalysed by sulfite reductase (NADPH) flavoprotein alpha-component: GFH32_11855. Alternatively: Hydrogen sulfide + 6 Oxidized ferredoxin + 3 H2O <=> Sulfite + 6 Reduced ferredoxin + 6 H+ (R00859, EC 1.8.7.1). Catalysed by sulfite reductase (ferredoxin): GFH32_09795.

Reaction sequence 60 (genes listed for only part of it):
1) UDP <=> dUDP. Reaction R02018 (nrdE, nrdF), as in step 7 of reaction sequence 10.
2) dUDP <=> dUTP. Reaction R02331 (GFH32_16730), as in step 8 of reaction sequence 10.
3) dUTP <=> dUMP. Reaction R02100. No gene is listed for this step.
4) dUMP <=> dTMP. dUMP + 5,10-Methylenetetrahydrofolate <=> Dihydrofolate + dTMP (R02101, EC 2.1.1.45). Catalysed by thymidylate synthase: GFH32_12995.
5) dTMP <=> dTDP. Reaction R02094. No gene is listed for this step.
6) dTDP <=> dTTP. ATP + dTDP <=> ADP + dTTP (R02093, EC 2.7.4.6). Catalysed by nucleoside-diphosphate kinase: GFH32_16730.

Reaction sequence 61 (genes listed for only part of it):
1) D-Fructose 6-phosphate <=> D-Glucosamine 6-phosphate. L-Glutamine + D-Fructose 6-phosphate <=> L-Glutamate + D-Glucosamine 6-phosphate (R00768, EC 2.6.1.16). Catalysed by glutamine---fructose-6-phosphate transaminase (isomerizing): glmS (GFH32_12900).
2) D-Glucosamine 6-phosphate <=> alpha-D-Glucosamine 1-phosphate. Reaction R02060. No gene is listed for this step.
3) alpha-D-Glucosamine 1-phosphate <=> N-Acetyl-alpha-D-glucosamine 1-phosphate. Reaction R05332. No gene is listed for this step.
4) N-Acetyl-alpha-D-glucosamine 1-phosphate <=> UDP-N-acetyl-alpha-D-glucosamine. Reaction R00416. No gene is listed for this step.
5) UDP-N-acetyl-alpha-D-glucosamine <=> UDP-N-acetyl-3-(1-carboxyvinyl)-D-glucosamine. Phosphoenolpyruvate + UDP-N-acetyl-alpha-D-glucosamine <=> UDP-N-acetyl-3-(1-carboxyvinyl)-D-glucosamine + Orthophosphate (R00660, EC 2.5.1.7). Catalysed by UDP-N-acetylglucosamine 1-carboxyvinyltransferase: murA (GFH32_04825).
6) UDP-N-acetyl-3-(1-carboxyvinyl)-D-glucosamine <=> UDP-N-acetylmuramate. UDP-N-acetylmuramate + NAD+ <=> UDP-N-acetyl-3-(1-carboxyvinyl)-D-glucosamine + NADH + H+ (R03191, EC 1.3.1.98). Catalysed by UDP-N-acetylmuramate dehydrogenase: murB (GFH32_04690). Alternatively: UDP-N-acetylmuramate + NADP+ <=> UDP-N-acetyl-3-(1-carboxyvinyl)-D-glucosamine + NADPH + H+ (R03192, EC 1.3.1.98). Catalysed by UDP-N-acetylmuramate dehydrogenase: murB.

Reaction sequence 62:
1) Chorismate <=> Prephenate (R01715, EC 5.4.99.5). Catalysed by chorismate mutase: GFH32_04870.
2) Prephenate <=> Phenylpyruvate. Prephenate <=> Phenylpyruvate + H2O + CO2 (R01373, EC 4.2.1.51). Catalysed by prephenate dehydratase: GFH32_04875.
3) Phenylpyruvate <=> L-Phenylalanine. L-Phenylalanine + 2-Oxoglutarate <=> Phenylpyruvate + L-Glutamate (R00694, EC 2.6.1.1, 2.6.1.9). Catalysed by aspartate aminotransferase: GFH32_09880, GFH32_10425; histidinol-phosphate aminotransferase: hisC.

Reaction sequence 63:
1) Chorismate <=> Prephenate. Reaction R01715 (GFH32_04870), as in step 1 of reaction sequence 62.
2) Prephenate <=> 3-(4-Hydroxyphenyl)pyruvate. Prephenate + NAD+ <=> 3-(4-Hydroxyphenyl)pyruvate + CO2 + NADH + H+ (R01728, EC 1.3.1.12). Catalysed by prephenate dehydrogenase: GFH32_06700.
3) 3-(4-Hydroxyphenyl)pyruvate <=> L-Tyrosine. L-Tyrosine + 2-Oxoglutarate <=> 3-(4-Hydroxyphenyl)pyruvate + L-Glutamate (R00734, EC 2.6.1.1, 2.6.1.9). Catalysed by aspartate aminotransferase: GFH32_09880, GFH32_10425; histidinol-phosphate aminotransferase: hisC.

Reaction sequence 64 (genes listed for only part of it):
1) Tetrahydrofolate <=> 5,10-Methylenetetrahydrofolate. 5,10-Methylenetetrahydrofolate + Glycine + H2O <=> Tetrahydrofolate + L-Serine (R00945, EC 2.1.2.1). Catalysed by glycine hydroxymethyltransferase: GFH32_03065.
2) 5,10-Methylenetetrahydrofolate <=> 5,10-Methenyltetrahydrofolate. 5,10-Methylenetetrahydrofolate + NADP+ <=> 5,10-Methenyltetrahydrofolate + NADPH (R01220, EC 1.5.1.5). Catalysed by methylenetetrahydrofolate dehydrogenase (NADP+) / methenyltetrahydrofolate cyclohydrolase: GFH32_07735.
3) 5,10-Methenyltetrahydrofolate <=> 10-Formyltetrahydrofolate. 5,10-Methenyltetrahydrofolate + H2O <=> 10-Formyltetrahydrofolate + H+ (R01655, EC 3.5.4.9). Catalysed by methylenetetrahydrofolate dehydrogenase (NADP+) / methenyltetrahydrofolate cyclohydrolase: GFH32_07735.
4) 10-Formyltetrahydrofolate <=> Tetrahydrofolate. Reaction R00943. No gene is listed for this step.

Reaction sequence 65:
1) Phosphoenolpyruvate <=> Oxaloacetate. Orthophosphate + Oxaloacetate <=> H2O + Phosphoenolpyruvate + CO2 (R00345, EC 4.1.1.31). Catalysed by phosphoenolpyruvate carboxylase: GFH32_04710.
2) Oxaloacetate <=> L-Aspartate. L-Aspartate + 2-Oxoglutarate <=> Oxaloacetate + L-Glutamate (R00355, EC 2.6.1.1). Catalysed by aspartate aminotransferase: GFH32_09880, GFH32_10425.
3) L-Aspartate <=> Oxaloacetate. Reaction R00355 (GFH32_09880, GFH32_10425), as in step 2 of reaction sequence 65.
4) Oxaloacetate <=> Phosphoenolpyruvate. Reaction R00341 (pckA), as in step 1 of reaction sequence 11.

Reaction sequence 66 (genes listed for only part of it):
1) Pyruvate <=> (R)-2-Methylmalate. Reaction R07399. No gene is listed for this step.
2) (R)-2-Methylmalate <=> 2-Methylmaleate. (R)-2-Methylmalate <=> 2-Methylmaleate + H2O (R03896, EC 4.2.1.35). Catalysed by 3-isopropylmalate/(R)-2-methylmalate dehydratase large subunit: leuC; 3-isopropylmalate/(R)-2-methylmalate dehydratase small subunit: leuD.
3) 2-Methylmaleate <=> D-erythro-3-Methylmalate. 2-Methylmaleate + H2O <=> D-erythro-3-Methylmalate (R03898, EC 4.2.1.35). Catalysed by 3-isopropylmalate/(R)-2-methylmalate dehydratase large subunit: leuC; 3-isopropylmalate/(R)-2-methylmalate dehydratase small subunit: leuD.
4) D-erythro-3-Methylmalate <=> 2-Oxobutanoate. 2-Oxobutanoate + CO2 + NADH + H+ <=> D-erythro-3-Methylmalate + NAD+ (R00994, EC 1.1.1.85). Catalysed by 3-isopropylmalate dehydrogenase: leuB.

Reaction sequence 67 (genes listed for only part of it):
1) 5-(2-Hydroxyethyl)-4-methylthiazole <=> 4-Methyl-5-(2-phosphooxyethyl)thiazole. Reaction R04448. No gene is listed for this step.
2) New starting compound: 4-Amino-5-hydroxymethyl-2-methylpyrimidine <=> 4-Amino-2-methyl-5-(phosphooxymethyl)pyrimidine. ATP + 4-Amino-5-hydroxymethyl-2-methylpyrimidine <=> ADP + 4-Amino-2-methyl-5-(phosphooxymethyl)pyrimidine (R03471, EC 2.7.1.49). Catalysed by hydroxymethylpyrimidine/phosphomethylpyrimidine kinase: thiD.
3) 4-Amino-2-methyl-5-(phosphooxymethyl)pyrimidine <=> 4-Amino-5-hydroxymethyl-2-methylpyrimidine diphosphate. Reaction R04509 (thiD), as in step 7 of reaction sequence 51.
4) 4-Amino-5-hydroxymethyl-2-methylpyrimidine diphosphate + 4-Methyl-5-(2-phosphooxyethyl)thiazole <=> Thiamin monophosphate. 4-Amino-5-hydroxymethyl-2-methylpyrimidine diphosphate + 4-Methyl-5-(2-phosphooxyethyl)thiazole <=> Diphosphate + Thiamin monophosphate (R03223, EC 2.5.1.3). Catalysed by thiamine-phosphate pyrophosphorylase: GFH32_05945, GFH32_05950.

Reaction sequence 68 (genes listed for only part of it):
1) 3-Phospho-D-glycerate <=> 3-Phosphonooxypyruvate. 3-Phospho-D-glycerate + NAD+ <=> 3-Phosphonooxypyruvate + NADH + H+ (R01513, EC 1.1.1.95). Catalysed by D-3-phosphoglycerate dehydrogenase / 2-oxoglutarate reductase: GFH32_02565, GFH32_08165, GFH32_13500, GFH32_16090.
2) 3-Phosphonooxypyruvate <=> O-Phospho-L-serine. O-Phospho-L-serine + 2-Oxoglutarate <=> 3-Phosphonooxypyruvate + L-Glutamate (R04173, EC 2.6.1.52). Catalysed by phosphoserine aminotransferase: serC (GFH32_08160).
3) O-Phospho-L-serine <=> L-Serine. Reaction R00582. No gene is listed for this step.

Reaction sequence 69 (genes listed for only part of it):
1) GMP <=> Guanosine. GMP + H2O <=> Guanosine + Orthophosphate (R01227, EC 3.1.3.5). Catalysed by 5'-nucleotidase: GFH32_06875; 5'/3'-nucleotidase: surE (GFH32_00080).
2) Guanosine <=> Guanine. Guanosine + Orthophosphate <=> Guanine + alpha-D-Ribose 1-phosphate (R02147, EC 2.4.2.1). Catalysed by purine-nucleoside phosphorylase: GFH32_01740.
3) Guanine <=> Xanthine. Reaction R01676. No gene is listed for this step.
4) Xanthine <=> Urate. Reaction R02103 or R02107. No gene is listed for this step.

Reaction sequence 70 (genes listed for only part of it):
1) Lycopene <=> gamma-Carotene. Reaction R05341. No gene is listed for this step.
2) gamma-Carotene <=> beta-Carotene. Reaction R03824. No gene is listed for this step.
3) beta-Carotene => beta-Cryptoxanthin. beta-Carotene + 2 Reduced ferredoxin + H+ + Oxygen <=> beta-Cryptoxanthin + 2 Oxidized ferredoxin + H2O (R07558, EC 1.14.15.24). Catalysed by beta-carotene 3-hydroxylase: GFH32_11680.
4) beta-Cryptoxanthin => Zeaxanthin. beta-Cryptoxanthin + 2 Reduced ferredoxin + H+ + Oxygen <=> Zeaxanthin + 2 Oxidized ferredoxin + H2O (R07559, EC 1.14.15.24). Catalysed by beta-carotene 3-hydroxylase: GFH32_11680.

Further reactions:
3-Oxopropanoate <=> 3-Hydroxypropanoate. 3-Hydroxypropanoate + NADP+ <=> 3-Oxopropanoate + NADPH + H+ (R09289, EC 1.1.1.-). Catalysed by 3-hydroxy acid dehydrogenase / malonic semialdehyde reductase: GFH32_04800.
3-Hydroxypropionyl-CoA <=> Propenoyl-CoA. 3-Hydroxypropionyl-CoA <=> Propenoyl-CoA + H2O (R03045, EC 4.2.1.17). Catalysed by 3-hydroxyacyl-CoA dehydrogenase / enoyl-CoA hydratase / 3-hydroxybutyryl-CoA epimerase: GFH32_10895.
3-Oxo-OPC8-CoA <=> OPC6-CoA. OPC6-CoA + Acetyl-CoA <=> CoA + 3-Oxo-OPC8-CoA (R07891, EC 2.3.1.16). Catalysed by acetyl-CoA acyltransferase: GFH32_15810.
3-Oxo-OPC6-CoA <=> OPC4-CoA. OPC4-CoA + Acetyl-CoA <=> CoA + 3-Oxo-OPC6-CoA (R07895, EC 2.3.1.16). Catalysed by acetyl-CoA acyltransferase: GFH32_15810.
3-Oxo-OPC4-CoA <=> (+)-7-Isojasmonic acid CoA. (+)-7-Isojasmonic acid CoA + Acetyl-CoA <=> CoA + 3-Oxo-OPC4-CoA (R07899, EC 2.3.1.16). Catalysed by acetyl-CoA acyltransferase: GFH32_15810.
2-Oxoglutarate <=> L-Glutamate. L-Glutamate + NADP+ + H2O <=> 2-Oxoglutarate + Ammonia + NADPH + H+ (R00248, EC 1.4.1.13, 1.4.1.3, 1.4.1.4). Catalysed by glutamate dehydrogenase (NAD(P)+): GFH32_00130; glutamate dehydrogenase (NADP+): GFH32_09990; glutamate synthase (NADPH) large chain: gltB (GFH32_02680); glutamate synthase (NADPH) small chain: gltD (GFH32_02675).
D-Erythrose 4-phosphate + Glycerone phosphate <=> Sedoheptulose 1,7-bisphosphate. Sedoheptulose 1,7-bisphosphate <=> Glycerone phosphate + D-Erythrose 4-phosphate (R01829, EC 4.1.2.13). Catalysed by fructose-bisphosphate aldolase, class II: fbaA.
trans-Anhydromevalonate 5-phosphate <=> Isopentenyl phosphate. trans-Anhydromevalonate 5-phosphate <=> Isopentenyl phosphate + CO2 (R12895, EC 4.1.1.126). Catalysed by flavin prenyltransferase: GFH32_06390.
5-Oxopentanoate <=> Glutarate. 5-Oxopentanoate + NAD+ + H2O <=> Glutarate + NADH + H+ (R02401, EC 1.2.1.20). Catalysed by succinate-semialdehyde dehydrogenase / glutarate-semialdehyde dehydrogenase: GFH32_14180.
Glutaryl-CoA <=> Crotonoyl-CoA. Glutaryl-CoA + Electron-transferring flavoprotein <=> Crotonoyl-CoA + Reduced electron-transferring flavoprotein + CO2 (R02488, EC 1.3.8.6). Catalysed by glutaryl-CoA dehydrogenase: GFH32_04190, GFH32_15630.
1,4-Dihydroxy-2-naphthoyl-CoA <=> 1,4-Dihydroxy-2-naphthoate. 1,4-Dihydroxy-2-naphthoyl-CoA + H2O <=> 1,4-Dihydroxy-2-naphthoate + CoA (R07262, EC 3.1.2.28). Catalysed by 1,4-dihydroxy-2-naphthoyl-CoA hydrolase: GFH32_01830.
L-2-Aminoadipate 6-semialdehyde <=> L-2-Aminoadipate (R13037). Catalysed by L-aminoadipate-semialdehyde dehydrogenase: GFH32_15635.
Hydroxypyruvate <=> D-Glycerate. D-Glycerate + NAD+ <=> Hydroxypyruvate + NADH + H+ (R01388, EC 1.1.1.26). Catalysed by glyoxylate reductase: GFH32_12190.
D-Glycerate <=> 2-Phospho-D-glycerate. D-Glycerate + ATP <=> 2-Phospho-D-glycerate + ADP (R08572, EC 2.7.1.165). Catalysed by glycerate 2-kinase: GFH32_12195.
Uridine <=> alpha-D-Ribose 1-phosphate. Uridine + Orthophosphate <=> Uracil + alpha-D-Ribose 1-phosphate (R01876, EC 2.4.2.3). Catalysed by uridine phosphorylase: GFH32_04890.
Demethylmenaquinol <=> Menaquinol. Demethylmenaquinol + S-Adenosyl-L-methionine <=> Menaquinol + S-Adenosyl-L-homocysteine (R09736, EC 2.1.1.163). Catalysed by demethylmenaquinone methyltransferase / 2-methoxy-6-polyprenyl-1,4-benzoquinol methylase: ubiE (GFH32_04805).
4-Hydroxybenzoate + all-trans-Polyprenyl diphosphate <=> 4-Hydroxy-3-polyprenylbenzoate. all-trans-Polyprenyl diphosphate + 4-Hydroxybenzoate <=> 4-Hydroxy-3-polyprenylbenzoate + Diphosphate (R05000, EC 2.5.1.39). Catalysed by 4-hydroxybenzoate polyprenyltransferase: GFH32_09915.
4-Hydroxy-3-polyprenylbenzoate <=> 2-Polyprenylphenol. 2-Polyprenylphenol + CO2 <=> 4-Hydroxy-3-polyprenylbenzoate (R04985, EC 4.1.1.98). Catalysed by 4-hydroxy-3-polyprenylbenzoate decarboxylase: GFH32_05100; flavin prenyltransferase: GFH32_06390.
2-Methoxy-6-all-trans-polyprenyl-1,4-benzoquinol <=> 5-Methoxy-2-methyl-3-(all-trans-polyprenyl)benzene-1,4-diol. S-Adenosyl-L-methionine + 2-Methoxy-6-all-trans-polyprenyl-1,4-benzoquinol <=> S-Adenosyl-L-homocysteine + 5-Methoxy-2-methyl-3-(all-trans-polyprenyl)benzene-1,4-diol (R09737, EC 2.1.1.201). Catalysed by demethylmenaquinone methyltransferase / 2-methoxy-6-polyprenyl-1,4-benzoquinol methylase: ubiE.
UDP-glucose <=> UDP-glucuronate. UDP-glucose + H2O + 2 NAD+ <=> UDP-glucuronate + 2 NADH + 2 H+ (R00286, EC 1.1.1.22). Catalysed by UDPglucose 6-dehydrogenase: GFH32_17250.
(GlcA)2 (GlcN)1 (GlcNAc)1 (S)3 <=> (GlcA)2 (GlcN)1 (GlcNAc)1 (S)2. G13036 + H2O <=> G13037 + Sulfate (R07814, EC 3.10.1.1). Catalysed by N-sulfoglucosamine sulfohydrolase: GFH32_04275, GFH32_04280.
Phenylacetic acid <=> Phenylacetyl-CoA. ATP + Phenylacetic acid + CoA <=> AMP + Diphosphate + Phenylacetyl-CoA (R02539, EC 6.2.1.30). Catalysed by phenylacetate-CoA ligase: GFH32_06055.
Phenylacetyl-CoA <=> 2-(1,2-Epoxy-1,2-dihydrophenyl)acetyl-CoA. Phenylacetyl-CoA + Oxygen + NADPH + H+ <=> 2-(1,2-Epoxy-1,2-dihydrophenyl)acetyl-CoA + H2O + NADP+ (R09838, EC 1.14.13.149). Catalysed by ring-1,2-phenylacetyl-CoA epoxidase subunit PaaE: GFH32_11185.
5-Carboxy-2-pentenoyl-CoA <=> (3S)-3-Hydroxyadipyl-CoA. 5-Carboxy-2-pentenoyl-CoA + H2O <=> (3S)-3-Hydroxyadipyl-CoA (R06942, EC 4.2.1.17). Catalysed by 3-hydroxyacyl-CoA dehydrogenase / enoyl-CoA hydratase / 3-hydroxybutyryl-CoA epimerase: GFH32_10895.
(3S)-3-Hydroxyadipyl-CoA <=> 3-Oxoadipyl-CoA. (3S)-3-Hydroxyadipyl-CoA + NAD+ <=> 3-Oxoadipyl-CoA + NADH + H+ (R06941, EC 1.1.1.35). Catalysed by 3-hydroxyacyl-CoA dehydrogenase / enoyl-CoA hydratase / 3-hydroxybutyryl-CoA epimerase: GFH32_10895.
3-Oxoadipyl-CoA <=> Succinyl-CoA. Succinyl-CoA + Acetyl-CoA <=> CoA + 3-Oxoadipyl-CoA (R00829, EC 2.3.1.16). Catalysed by acetyl-CoA acyltransferase: GFH32_15810.
3,4-Dihydroxy-L-phenylalanine <=> 4,5-seco-Dopa. 3,4-Dihydroxy-L-phenylalanine + Oxygen <=> 4,5-seco-Dopa (R08836, EC 1.13.11.-). Catalysed by 4,5-DOPA dioxygenase extradiol: ygiD (GFH32_11170).
Coproporphyrin III <=> Fe-coproporphyrin III. Fe-coproporphyrin III + 2 H+ <=> Coproporphyrin III + Fe2+ (R11329, EC 4.99.1.9). Catalysed by protoporphyrin/coproporphyrin ferrochelatase: GFH32_16715.
L-Leucine <=> 4-Methyl-2-oxopentanoate. L-Leucine + 2-Oxoglutarate <=> 4-Methyl-2-oxopentanoate + L-Glutamate (R01090, EC 2.6.1.42). Catalysed by branched-chain amino acid aminotransferase: GFH32_02625, GFH32_08505, GFH32_14815.
3-Methylcrotonyl-CoA <=> 3-Methylglutaconyl-CoA. ATP + 3-Methylcrotonyl-CoA + HCO3- <=> ADP + Orthophosphate + 3-Methylglutaconyl-CoA (R04138, EC 6.4.1.4). Catalysed by 3-methylcrotonyl-CoA carboxylase beta subunit: GFH32_18135.
(S)-3-Hydroxy-3-methylglutaryl-CoA <=> Acetoacetate. (S)-3-Hydroxy-3-methylglutaryl-CoA <=> Acetyl-CoA + Acetoacetate (R01360, EC 4.1.3.4). Catalysed by hydroxymethylglutaryl-CoA lyase: GFH32_18145.
Coenzyme M 7-mercaptoheptanoylthreonine-phosphate heterodisulfide <=> Coenzyme B + Coenzyme M. Coenzyme M 7-mercaptoheptanoylthreonine-phosphate heterodisulfide + Dihydromethanophenazine <=> Coenzyme B + Coenzyme M + Methanophenazine (R04540, EC 1.8.98.1). Catalysed by heterodisulfide reductase subunit D: GFH32_04735.
Anthraniloyl-CoA <=> 2-Methylquinolin-4-ol. Anthraniloyl-CoA + 2 Malonyl-CoA <=> 2-Methylquinolin-4-ol + 3 CO2 + 3 CoA (R12049, EC 2.3.1.-). Catalysed by acyl carrier protein: GFH32_06105, GFH32_06135, GFH32_15355.
Indoleglycerol phosphate <=> Indole. Indoleglycerol phosphate <=> Indole + D-Glyceraldehyde 3-phosphate (R02340, EC 4.2.1.20). Catalysed by tryptophan synthase alpha chain: GFH32_02935; tryptophan synthase beta chain: trpB.
Nitric oxide <=> Nitrous oxide. 2 Nitric oxide + 2 Ferrocytochrome c + 2 H+ <=> Nitrous oxide + 2 Ferricytochrome c + H2O (R00294, EC 1.7.2.5). Catalysed by nitric oxide reductase subunit B: GFH32_03715.
Nitrous oxide <=> Nitrogen. Nitrogen + 2 Ferricytochrome c + H2O <=> Nitrous oxide + 2 Ferrocytochrome c + 2 H+ (R02804, EC 1.7.2.4). Catalysed by nitrous-oxide reductase: nosZ (GFH32_12015).
Acetate <=> Acetyl-CoA. ATP + Acetate + CoA <=> AMP + Diphosphate + Acetyl-CoA (R00235, EC 6.2.1.1). Catalysed by acetyl-CoA synthetase: acs (GFH32_02555).
L-Gulonate <=> L-Gulono-1,4-lactone. L-Gulono-1,4-lactone + H2O <=> L-Gulonate (R02933, EC 3.1.1.17). Catalysed by gluconolactonase: GFH32_12100.
5,10-Methylenetetrahydrofolate <=> 5-Methyltetrahydrofolate. 5-Methyltetrahydrofolate + NAD+ <=> 5,10-Methylenetetrahydrofolate + NADH + H+ (R07168, EC 1.5.1.54). Catalysed by methylenetetrahydrofolate reductase (NADH): GFH32_15895.
2-Oxo-3-hydroxy-4-phosphobutanoate <=> O-Phospho-4-hydroxy-L-threonine. O-Phospho-4-hydroxy-L-threonine + 2-Oxoglutarate <=> 2-Oxo-3-hydroxy-4-phosphobutanoate + L-Glutamate (R05085, EC 2.6.1.52). Catalysed by phosphoserine aminotransferase: serC.
3-Amino-2-oxopropyl phosphate <=> Pyridoxine phosphate. 3-Amino-2-oxopropyl phosphate + 1-Deoxy-D-xylulose 5-phosphate <=> Pyridoxine phosphate + Orthophosphate + 2 H2O (R05838, EC 2.6.99.2). Catalysed by pyridoxine 5-phosphate synthase: GFH32_01800.
Pyridoxine phosphate <=> Pyridoxal phosphate. Pyridoxine phosphate + Oxygen <=> Hydrogen peroxide + Pyridoxal phosphate (R00278, EC 1.4.3.5). Catalysed by pyridoxamine 5'-phosphate oxidase: pdxH (GFH32_06900).
D-Galactonate <=> 2-Dehydro-3-deoxy-D-galactonate. D-Galactonate <=> 2-Dehydro-3-deoxy-D-galactonate + H2O (R03033, EC 4.2.1.6). Catalysed by galactonate dehydratase: dgoD (GFH32_16785).
D-Glyceraldehyde 3-phosphate <=> 3-Phospho-D-glycerate. D-Glyceraldehyde 3-phosphate + NADP+ + H2O <=> 3-Phospho-D-glycerate + NADPH + H+ (R01058, EC 1.2.1.9). Catalysed by glyceraldehyde-3-phosphate dehydrogenase (NADP+): GFH32_12075.
IMP <=> Inosine. IMP + H2O <=> Inosine + Orthophosphate (R01126, EC 3.1.3.5). Catalysed by 5'-nucleotidase: GFH32_06875; 5'/3'-nucleotidase: surE.
AMP <=> Adenosine. AMP + H2O <=> Adenosine + Orthophosphate (R00183, EC 3.1.3.5). Catalysed by 5'-nucleotidase: GFH32_06875; 5'/3'-nucleotidase: surE.
Inosine <=> Hypoxanthine. Inosine + Orthophosphate <=> Hypoxanthine + alpha-D-Ribose 1-phosphate (R01863, EC 2.4.2.1). Catalysed by purine-nucleoside phosphorylase: GFH32_01740.
Thiamin monophosphate <=> Thiamine. Thiamin monophosphate + H2O <=> Thiamine + Orthophosphate (R02135, EC 3.1.3.1, 3.1.3.100). Catalysed by alkaline phosphatase: GFH32_05430; ribosome biogenesis GTPase / thiamine phosphate phosphatase: rsgA (GFH32_17600).
2-trans,6-trans-Farnesal <=> Farnesoic acid. 2-trans,6-trans-Farnesal + NAD+ + H2O <=> Farnesoic acid + NADH + H+ (R08146, EC 1.2.1.3). Catalysed by aldehyde dehydrogenase (NAD+): GFH32_01150.
L-Threonine <=> 2-Oxobutanoate. L-Threonine <=> 2-Oxobutanoate + Ammonia (R00996, EC 4.3.1.19). Catalysed by threonine dehydratase: ilvA (GFH32_14875).
(Gal)1 (GlcNAc)2 (S)1 <=> (Gal)1 (GlcNAc)1 (S)1. G13074 + H2O <=> G01391 + N-Acetyl-D-glucosamine (R07809, EC 3.2.1.52). Catalysed by hexosaminidase: GFH32_16190.
(Gal)1 (GlcNAc)2 (S)2 <=> (Gal)1 (GlcNAc)1 (S)1. G13073 + H2O <=> G01391 + N-Acetyl-D-glucosamine 6-sulfate (R07810, EC 3.2.1.52). Catalysed by hexosaminidase: GFH32_16190.
L-Cystathionine <=> L-Cysteine. L-Cystathionine + H2O <=> L-Cysteine + Ammonia + 2-Oxobutanoate (R01001, EC 4.4.1.1). Catalysed by cystathionine gamma-lyase: GFH32_13220.
7,8-Dihydroneopterin 3'-triphosphate <=> 6-Pyruvoyltetrahydropterin. 7,8-Dihydroneopterin 3'-triphosphate <=> 6-Pyruvoyltetrahydropterin + Triphosphate (R04286, EC 4.2.3.12). Catalysed by 6-pyruvoyltetrahydropterin/6-carboxytetrahydropterin synthase: GFH32_18010.
Ammonia <=> L-Glutamine. ATP + L-Glutamate + Ammonia <=> ADP + Orthophosphate + L-Glutamine (R00253, EC 6.3.1.2). Catalysed by glutamine synthetase: GFH32_08390.
(2R)-3-Sulfolactate <=> 3-Sulfopyruvate. (2R)-3-Sulfolactate + NAD+ <=> 3-Sulfopyruvate + NADH + H+ (R07136, EC 1.1.1.37). Catalysed by malate dehydrogenase: GFH32_12690.
N-Acetylornithine <=> L-Ornithine. N-Acetylornithine + H2O <=> Acetate + L-Ornithine (R00669, EC 3.5.1.16). Catalysed by acetylornithine deacetylase: GFH32_15140.
L-Arginine <=> L-Ornithine + Urea. L-Arginine + H2O <=> L-Ornithine + Urea (R00551, EC 3.5.3.1). Catalysed by arginase: GFH32_05110.
3-(4-Hydroxyphenyl)pyruvate <=> Homogentisate. 3-(4-Hydroxyphenyl)pyruvate + Oxygen <=> Homogentisate + CO2 (R02521, EC 1.13.11.27). Catalysed by 4-hydroxyphenylpyruvate dioxygenase: hppD (GFH32_11330).
Homogentisate <=> 4-Maleylacetoacetate. Homogentisate + Oxygen <=> 4-Maleylacetoacetate (R02519, EC 1.13.11.5). Catalysed by homogentisate 1,2-dioxygenase: GFH32_11335.
Palmitoyl-CoA <=> 3-Dehydrosphinganine. Palmitoyl-CoA + L-Serine <=> 3-Dehydrosphinganine + CoA + CO2 (R01281, EC 2.3.1.50). Catalysed by serine palmitoyltransferase: GFH32_03895.
L-Xylulose 5-phosphate <=> L-Ribulose 5-phosphate. L-Ribulose 5-phosphate <=> L-Xylulose 5-phosphate (R03244, EC 5.1.3.22). Catalysed by L-ribulose-5-phosphate 3-epimerase: GFH32_01495.
L-Serine <=> Pyruvate. L-Serine <=> Pyruvate + Ammonia (R00220, EC 4.3.1.17, 4.3.1.19). Catalysed by L-serine dehydratase: GFH32_01635; threonine dehydratase: ilvA.
3-Aminopropanal <=> beta-Alanine. 3-Aminopropanal + NAD+ + H2O <=> beta-Alanine + NADH + H+ (R00904, EC 1.2.1.3). Catalysed by aldehyde dehydrogenase (NAD+): GFH32_01150.
8-Amino-7-(carboxyamino)nonanoate <=> Dethiobiotin. 8-Amino-7-(carboxyamino)nonanoate + ATP <=> Dethiobiotin + ADP + Orthophosphate (R12934, EC 6.3.3.3). Catalysed by dethiobiotin synthetase: bioD.
UDP-N-acetyl-2-amino-2-deoxy-D-glucuronate <=> UDP-2-acetamido-2-deoxy-alpha-D-ribo-hex-3-uluronate. UDP-N-acetyl-2-amino-2-deoxy-D-glucuronate + NAD+ <=> UDP-2-acetamido-2-deoxy-alpha-D-ribo-hex-3-uluronate + NADH + H+ (R10140, EC 1.1.1.335). Catalysed by UDP-N-acetyl-2-amino-2-deoxyglucuronate dehydrogenase: GFH32_12500.
Decaprenol phosphate + UDP-N-acetyl-D-glucosamine <=> GlcNAc-pyrophosphoryldecaprenol. UDP-N-acetyl-D-glucosamine + Decaprenol phosphate <=> UMP + GlcNAc-pyrophosphoryldecaprenol (R12075, EC 2.7.8.35). Catalysed by UDP-GlcNAc:undecaprenyl-phosphate/decaprenyl-phosphate GlcNAc-1-phosphate transferase: GFH32_08530.
L-Arginine <=> Agmatine. L-Arginine <=> Agmatine + CO2 (R00566, EC 4.1.1.19). Catalysed by arginine decarboxylase: GFH32_05670.
N4-Acetylaminobutanal <=> 4-Acetamidobutanoate. N4-Acetylaminobutanal + NAD+ + H2O <=> 4-Acetamidobutanoate + NADH + H+ (R05050, EC 1.2.1.3). Catalysed by aldehyde dehydrogenase (NAD+): GFH32_01150.
(S)-Malate <=> Pyruvate + CO2. (S)-Malate + NADP+ <=> Pyruvate + CO2 + NADPH + H+ (R00216, EC 1.1.1.40). Catalysed by malate dehydrogenase (oxaloacetate-decarboxylating)(NADP+): GFH32_02175.
1-Acyl-sn-glycerol 3-phosphate <=> Phosphatidate. Phosphatidate + CoA <=> 1-Acyl-sn-glycerol 3-phosphate + Acyl-CoA (R02241, EC 2.3.1.51). Catalysed by 1-acyl-sn-glycerol-3-phosphate acyltransferase: GFH32_02965, GFH32_15110.
2,5-Dioxopentanoate <=> 2-Oxoglutarate. 2,5-Dioxopentanoate + NADP+ + H2O <=> 2-Oxoglutarate + NADPH + H+ (R00264, EC 1.2.1.3). Catalysed by aldehyde dehydrogenase (NAD+): GFH32_01150.
alpha-Carotene <=> Zeinoxanthin. alpha-Carotene + 2 Reduced ferredoxin + H+ + Oxygen <=> Zeinoxanthin + 2 Oxidized ferredoxin + H2O (R07530, EC 1.14.15.24). Catalysed by beta-carotene 3-hydroxylase: GFH32_11680.
Canthaxanthin <=> Phoenicoxanthin. Canthaxanthin + 2 Reduced ferredoxin + H+ + Oxygen <=> Phoenicoxanthin + 2 Oxidized ferredoxin + H2O (R07568, EC 1.14.15.24). Catalysed by beta-carotene 3-hydroxylase: GFH32_11680.
Phoenicoxanthin <=> Astaxanthin. Phoenicoxanthin + 2 Reduced ferredoxin + H+ + Oxygen <=> Astaxanthin + 2 Oxidized ferredoxin + H2O (R07572, EC 1.14.15.24). Catalysed by beta-carotene 3-hydroxylase: GFH32_11680.
1,6-Anhydro-N-acetyl-beta-muramate <=> N-Acetylmuramic acid 6-phosphate. ATP + 1,6-Anhydro-N-acetyl-beta-muramate + H2O <=> ADP + N-Acetylmuramic acid 6-phosphate (R12755, EC 2.7.1.170). Catalysed by anhydro-N-acetylmuramic acid kinase: GFH32_18035.
Succinate semialdehyde <=> Succinate. Succinate semialdehyde + NAD+ + H2O <=> Succinate + NADH + H+ (R00713, EC 1.2.1.16). Catalysed by succinate-semialdehyde dehydrogenase / glutarate-semialdehyde dehydrogenase: GFH32_14180.
Succinate semialdehyde <=> Succinate. Succinate semialdehyde + NADP+ + H2O <=> Succinate + NADPH + H+ (R00714, EC 1.2.1.16, 1.2.1.79). Catalysed by succinate-semialdehyde dehydrogenase / glutarate-semialdehyde dehydrogenase: GFH32_14180.
alpha-D-Glucose 6-phosphate <=> D-Glucose 1-phosphate. D-Glucose 1-phosphate <=> alpha-D-Glucose 6-phosphate (R00959, EC 5.4.2.2). Catalysed by phosphoglucomutase: GFH32_00250.
L-Arogenate <=> L-Phenylalanine. L-Arogenate <=> L-Phenylalanine + H2O + CO2 (R00691, EC 4.2.1.51). Catalysed by prephenate dehydratase: GFH32_04875.
L-Glutamate 5-semialdehyde <=> L-Glutamate. L-Glutamate 5-semialdehyde + NADP+ + H2O <=> L-Glutamate + NADPH + H+ (R13148, EC 1.2.1.88). Catalysed by 1-pyrroline-5-carboxylate dehydrogenase: pruA (GFH32_15000).
gamma-L-Glutamyl-L-cysteine <=> Glutathione. ATP + gamma-L-Glutamyl-L-cysteine + Glycine <=> ADP + Orthophosphate + Glutathione (R00497, EC 6.3.2.3). Catalysed by glutathione synthase: GFH32_05355.
D-Glucose 1-phosphate <=> D-Glucose 6-phosphate (R08639, EC 5.4.2.2). Catalysed by phosphoglucomutase: GFH32_00250.
Hexadecanoic acid <=> Palmitoyl-CoA. ATP + Hexadecanoic acid + CoA <=> AMP + Palmitoyl-CoA + Diphosphate (R01280, EC 6.2.1.3). Catalysed by long-chain-fatty-acid---CoA ligase: GFH32_11355, GFH32_13020.
Ubiquinone + NADH + H+ => Ubiquinol + NAD+. Ubiquinone + NADH + H+ + 4 H+ <=> Ubiquinol + NAD+ + 4 H+ (R11945, EC 7.1.1.2). Catalysed by NADH-quinone oxidoreductase subunit A: GFH32_03315, GFH32_17480; NADH-quinone oxidoreductase subunit B: GFH32_03320, GFH32_17475; NADH-quinone oxidoreductase subunit C: GFH32_06905, GFH32_17470; NADH-quinone oxidoreductase subunit D: GFH32_06910, GFH32_17465; NADH-quinone oxidoreductase subunit E: nuoE (GFH32_17460); NADH-quinone oxidoreductase subunit F: nuoF (GFH32_17455); NADH-quinone oxidoreductase subunit G: GFH32_17450; NADH-quinone oxidoreductase subunit H: nuoH (GFH32_14400), nuoH (GFH32_17445); NADH-quinone oxidoreductase subunit I: GFH32_14405, GFH32_17440; NADH-quinone oxidoreductase subunit J: GFH32_17435; NADH-quinone oxidoreductase subunit K: nuoK (GFH32_14415), nuoK (GFH32_17430); NADH-quinone oxidoreductase subunit L: GFH32_14420, nuoL (GFH32_17425); NADH-quinone oxidoreductase subunit M: GFH32_14425, GFH32_17420; NADH-quinone oxidoreductase subunit N: nuoN (GFH32_14430), nuoN (GFH32_17415); NAD(P)H-quinone oxidoreductase subunit 6: GFH32_14410.
D-Ribose 5-phosphate <=> 5-Phospho-alpha-D-ribose 1-diphosphate. ATP + D-Ribose 5-phosphate <=> AMP + 5-Phospho-alpha-D-ribose 1-diphosphate (R01049, EC 2.7.6.1). Catalysed by ribose-phosphate pyrophosphokinase: prs (GFH32_03730).
2-Oxoadipate <=> Glutaryl-CoA. 2-Oxoadipate + CoA + NAD+ <=> Glutaryl-CoA + CO2 + NADH + H+ (R01933, EC 1.2.1.-). Catalysed by dihydrolipoyl dehydrogenase: lpdA; 2-oxoglutarate dehydrogenase E2 component (dihydrolipoamide succinyltransferase): GFH32_04150, odhB.
Malonyl-[acyl-carrier protein] + Hexadecanoyl-[acp] <=> 3-Oxostearoyl-[acp]. Hexadecanoyl-[acp] + Malonyl-[acyl-carrier protein] <=> 3-Oxostearoyl-[acp] + Acyl-carrier protein + CO2 (R07762, EC 2.3.1.179, 2.3.1.41). Catalysed by 3-oxoacyl-[acyl-carrier-protein] synthase I: GFH32_06115, GFH32_06140; 3-oxoacyl-[acyl-carrier-protein] synthase II: GFH32_06100, fabF.
3-Oxostearoyl-[acp] <=> (3R)-3-Hydroxyoctadecanoyl-[acyl-carrier protein]. 3-Oxostearoyl-[acp] + NADPH + H+ <=> (3R)-3-Hydroxyoctadecanoyl-[acyl-carrier protein] + NADP+ (R07763, EC 1.1.1.100). Catalysed by 3-oxoacyl-[acyl-carrier protein] reductase: fabG, GFH32_07690, GFH32_08555.

Name of this pathway: Metabolic pathways - Sphingobacterium zhuxiongii
KEGG pathway sphe01100
